Ochrobactrum_SEED_model (davidarturolr/BCOM4102): Streptomycin biosynthesis
Organism: an organism or community that the file does not name
6 reactions and 4 genes.
The model file names no subsystems; reactions are grouped by the subsystem or pathway that their identifiers have in BiGG, VMH, KEGG or MetaCyc, so a group may be only a fragment of its pathway.

1. 1D myo Inositol 3 phosphate phosphohydrolase (rxn00883_c0), EC 3.1.3.25
   H2O + Inositol 3-phosphate => Phosphate + L-Inositol  (cytosol_0)
   Genes: fig|6666666.757263.peg.1319

2. myo-Inositol:NAD+ 2-oxidoreductase (rxn00879_c0), EC 1.1.1.18
   NAD + L-Inositol <=> NADH + H+ + 2-Inosose  (cytosol_0)
   Genes: fig|6666666.757263.peg.1381 or fig|6666666.757263.peg.1313

3. dTTP:alpha-D-glucose-1-phosphate thymidylyltransferase (rxn01675_c0), EC 2.7.7.24
   Glucose-1-phosphate + TTP => dTDPglucose + PPi  (cytosol_0)
   Genes: unknown gene

4. dTDPglucose 4,6-hydro-lyase (rxn01997_c0), EC 4.2.1.46
   dTDPglucose => dTDP-4-oxo-6-deoxy-D-glucose + H2O  (cytosol_0)
   Genes: unknown gene

5. dTDP-4-dehydro-6-deoxy-D-glucose 3,5-epimerase (rxn02000_c0), EC 5.1.3.13
   dTDP-4-oxo-6-deoxy-D-glucose <=> dTDP-4-oxo-L-rhamnose  (cytosol_0)
   Genes: fig|6666666.757263.peg.650

6. dTDP-6-deoxy-L-mannose:NADP+ 4-oxidoreductase (rxn02003_c0), EC 1.1.1.133
   NADPH + dTDP-4-oxo-L-rhamnose + H+ => dTDP-rhamnose + NADP  (cytosol_0)
   Genes: unknown gene

Genes: fig|6666666.757263.peg.650, fig|6666666.757263.peg.1381, fig|6666666.757263.peg.1313, fig|6666666.757263.peg.1319